Organism: Mus musculus
Category: Metabolic
Propagated by homology from PW022537

Summary:
A triglyceride (TG, triacylglycerol, TAG, or triacylglyceride) is an ester derived from glycerol and three fatty acids. Triglycerides are the main constituents of body fat in humans and other animals, as well as vegetable fat. They are also present in the blood to enable the bidirectional transference of adipose fat and blood glucose from the liver, and are a major component of human skin oils. (Wikipedia) De novo biosynthesis of triglycerides is also known as the phosphatidic acid pathway, and it is mainly associated with the liver and adipose tissue. All membrane-localized enzymes are coloured dark green in the image. First, dihydroxyacetone phosphate (or glycerone phosphate) from glycolysis is used by the cytosolic enzyme glycerol-3-phosphate dehydrogenase [NAD(+)] to synthesize sn-glycerol 3-phosphate. Second, the mitochondrial outer membrane enzyme glycerol-3-phosphate acyltransferase esterifies an acyl-group to the sn-1 position of sn-glycerol 3-phosphate to form 1-acyl-sn-glycerol 3-phosphate (lysophosphatidic acid or LPA). The next three steps are localized to the endoplasmic reticulum membrane. The enzyme 1-acyl-sn-glycerol-3-phosphate acyltransferase converts LPA into phosphatidic acid (1,2-diacyl-sn-glycerol 3-phosphate) by esterifying an acyl-group to the sn-2 position of the glycerol backbone. Next, magnesium-dependent phosphatidate phosphatase catalyzes the conversion of phosphatidic acid into diacylglycerol. Last, the enzyme diacylglycerol O-acyltransferase synthesizes triacylglycerol from diacylglycerol and a fatty acyl-CoA.

Reactions among these elements:
1. Dihydroxyacetone phosphate + NADH => Glycerol 3-phosphate + NAD; catalyst: Glycerol-3-phosphate dehydrogenase [NAD(+)], cytoplasmic (Gpd1)
2. Palmitoleyl-CoA + Glycerol 3-phosphate => Coenzyme A + LysoPA(16:1(9Z)/0:0); catalyst: Glycerol-3-phosphate acyltransferase (Gpam), glycerol-3-phosphate acyltransferase
3. LysoPA(16:1(9Z)/0:0) + Docosahexaenoyl-CoA => Coenzyme A + PA(16:1(9Z)/22:6(4Z,7Z,10Z,13Z,16Z,19Z)); catalyst: 1-Acyl-sn-glycerol-3-phosphate acyltransferase (Agpat2)
4. PA(16:1(9Z)/22:6(4Z,7Z,10Z,13Z,16Z,19Z)) + Water => DG(16:1(9Z)/22:6(4Z,7Z,10Z,13Z,16Z,19Z)/0:0) + Phosphate; catalyst: Phosphatidate phosphatase (Lpin1)
5. DG(16:1(9Z)/22:6(4Z,7Z,10Z,13Z,16Z,19Z)/0:0) + Eicosapentaenoyl-CoA => TG(16:1(9Z)/22:6(4Z,7Z,10Z,13Z,16Z,19Z)/20:5(5Z,8Z,11Z,14Z,17Z)) + Coenzyme A; catalyst: Diacylglycerol O-acyltransferase

Proteins:
Glycerol-3-phosphate dehydrogenase [NAD(+)], cytoplasmic (Gpd1, P13707); Glycerol-3-phosphate dehydrogenase [NAD(+)], cytoplasmic (Gpd1, Q5DTS5); Glycerol-3-phosphate acyltransferase; 1-acyl-sn-glycerol-3-phosphate acyltransferase

Genes in the diagram:
Gpam, Agpat1, Lpin1, Dgat1

Metabolites:
Coenzyme A; DG(16:1(9Z)/22:6(4Z,7Z,10Z,13Z,16Z,19Z)/0:0); Dihydroxyacetone phosphate; Docosahexaenoyl-CoA; Eicosapentaenoyl-CoA; Glycerol 3-phosphate; Hydrogen Ion; LysoPA(16:1(9Z)/0:0); NAD; NADH; PA(16:1(9Z)/22:6(4Z,7Z,10Z,13Z,16Z,19Z)); Palmitoleyl-CoA; Phosphate; TG(16:1(9Z)/22:6(4Z,7Z,10Z,13Z,16Z,19Z)/20:5(5Z,8Z,11Z,14Z,17Z)); Water

Pathway: De Novo Triacylglycerol Biosynthesis TG(16:1(9Z)/22:6(4Z,7Z,10Z,13Z,16Z,19Z)/20:5(5Z,8Z,11Z,14Z,17Z)) (PW137193)